Fructose and mannose metabolism in Schleiferilactobacillus perolens DSM 12744
Subsystem of Lactobacillus perolens DSM 12744 (Tjmoutinho/Lactobacillus), a genome-scale metabolic model of Schleiferilactobacillus perolens DSM 12744. It holds 8 reactions and 12 genes.
The model file names no subsystems; reactions are grouped by the subsystem or pathway that their identifiers have in BiGG, VMH, KEGG or MetaCyc, so a group may be only a fragment of its pathway.

- ATP + D-Glyceraldehyde <=> ADP + H+ + Glyceraldehyde3-phosphate in the cytosol. ATP:D-glyceraldehyde 3-phosphotransferase (EC 2.7.1.28), encoded by 1423792_._3_._peg_._2904 or 1423792_._3_._peg_._34.
- ATP + L-Rhamnulose <=> ADP + H+ + L-Rhamnulose 1-phosphate in the cytosol. ATP:L-rhamnulose 1-phosphotransferase (EC 2.7.1.5), encoded by 1423792_._3_._peg_._238.
- L-Rhamnulose 1-phosphate <=> Glycerone-phosphate + L-Lactaldehyde in the cytosol. L-Rhamnulose-1-phosphate lactaldehyde-lyase (EC 4.1.2.19), encoded by 1423792_._3_._peg_._2038 or 1423792_._3_._peg_._938.
- ATP + L-Fucose <=> ADP + H+ + L-Fucose 1-phosphate in the cytosol. ATP:6-deoxy-L-galactose 1-phosphotransferase (EC 2.7.1.52), encoded by 1423792_._3_._peg_._1046.
- ATP + D-Fructose <=> ADP + H+ + D-fructose-1-phosphate in the cytosol. ATP:D-fructose 1-phosphotransferase (EC 2.7.1.3), encoded by 1423792_._3_._peg_._931.
- ATP + D-fructose-1-phosphate <=> ADP + H+ + D-fructose-1,6-bisphosphate in the cytosol. ATP:D-fructose-1-phosphate 6-phosphotransferase (EC 2.7.1.56), encoded by ((1423792_._3_._peg_._1263 or 1423792_._3_._peg_._1801) and 1423792_._3_._peg_._1046) or 1423792_._3_._peg_._2609.
- L-Fucose <=> L-Fuculose in the cytosol. L-fucose aldose-ketose-isomerase (EC 5.3.1.25, 5.3.1.3), encoded by 1423792_._3_._peg_._239.
- D-mannose-6-phosphate <=> D-Mannose1-phosphate in the cytosol. D-Mannose 6-phosphate 1,6-phosphomutase (EC 5.4.2.8), encoded by 1423792_._3_._peg_._2332.